F_prausnitzii_A2165 (cumbof/muODE): 4-amino-2-methyl-5-diphosphomethylpyrimidine biosynthesis
Organism: an organism or community that the file does not name
3 reactions and 2 genes.

1. 4-amino-2-methyl-5-phosphomethylpyrimidine synthetase (rxn08131_c0), EC 4.1.99.17
   H2O + NAD + AIR → 4 H+ + NADH + 2 Formate + 4-Amino-5-phosphomethyl-2-methylpyrimidine  (cytosol)
   Genes: CP022479_1_1431

2. ATP:4-amino-2-methyl-5-phosphomethylpyrimidine phosphotransferase (rxn03108_c0), EC 2.7.4.7
   H+ + ATP + 4-Amino-5-phosphomethyl-2-methylpyrimidine ⇌ ADP + 4-Amino-2-methyl-5-diphosphomethylpyrimidine  (cytosol)
   Genes: CP022479_1_2686
   KEGG R04509; MetaNetX MNXR103045

3. thiC (gene name) (rxn20643_c0), EC 4.1.99.17
   S-Adenosyl-L-methionine + AIR → 2 H+ + L-Methionine + Formate + 4-Amino-5-phosphomethyl-2-methylpyrimidine + CO + 5'-Deoxyadenosine  (cytosol)
   Genes: CP022479_1_1431